Amino sugar and nucleotide sugar metabolism in Companilactobacillus paralimentarius
Subsystem of Lactobacillus paralimentarius DSM 13961 = JCM 10707 (Tjmoutinho/Lactobacillus), a genome-scale metabolic model of Companilactobacillus paralimentarius. It holds 12 reactions and 14 genes.
The model file names no subsystems; reactions are grouped by the subsystem or pathway that their identifiers have in BiGG, VMH, KEGG or MetaCyc, so a group may be only a fragment of its pathway.

1. CDP-3,6-dideoxy-D-glucose 2-epimerase (rxn02975_c), EC 5.1.3.10
   CDPparatose ⇌ CDPtyvelose  (cytosol)
   Genes: 1423765_._3_._peg_._1835

2. N-Acetyl-D-glucosamine 6-phosphate 2-epimerase (rxn01506_c), EC 5.1.3.9
   N-Acetyl-D-glucosamine 6-phosphate ⇌ N-Acetylmannosamine 6-phosphate  (cytosol)
   Genes: 1423765_._3_._peg_._722

3. ATP:N-acyl-D-mannosamine 6-phosphotransferase (rxn01951_c), EC 2.7.1.60
   ATP + N-Acetyl-D-mannosamine ⇌ ADP + H+ + N-Acetylmannosamine 6-phosphate  (cytosol)
   Genes: 1423765_._3_._peg_._1429 or 1423765_._3_._peg_._1433

4. UDP-N-acetylmuramate:NADP+ oxidoreductase (rxn02285_c), EC 1.1.1.158, 1.3.1.98
   NADP + UDP-MurNAc ⇌ NADPH + H+ + UDP-N-acetylglucosamine enolpyruvate  (cytosol)
   Genes: 1423765_._3_._peg_._1995

5. Phosphoenolpyruvate:UDP-N-acetyl-D-glucosamine 1-carboxyvinyl-transferase (rxn00461_c), EC 2.5.1.7
   UDP-N-acetylglucosamine + Phosphoenolpyruvate ⇌ Phosphate + UDP-N-acetylglucosamine enolpyruvate  (cytosol)
   Genes: 1423765_._3_._peg_._2162 or 1423765_._3_._peg_._793

6. Acetyl-CoA:D-glucosamine-1-phosphate N-acetyltransferase (rxn03638_c), EC 2.3.1.157
   Acetyl-CoA + D-Glucosamine1-phosphate → CoA + H+ + N-Acetyl-D-glucosamine1-phosphate  (cytosol)
   Genes: 1423765_._3_._peg_._781 and 1423765_._3_._peg_._781

7. UTP:N-acetyl-alpha-D-glucosamine-1-phosphate uridylyltransferase (rxn00293_c), EC 2.7.7.23
   UTP + N-Acetyl-D-glucosamine1-phosphate ⇌ PPi + UDP-N-acetylglucosamine  (cytosol)
   Genes: 1423765_._3_._peg_._781 and 1423765_._3_._peg_._781

8. UDP-N-acetyl-D-glucosamine 2-epimerase (rxn00292_c), EC 3.2.1.183, 5.1.3.14
   H2O + UDP-N-acetylglucosamine → UDP + N-Acetyl-D-mannosamine  (cytosol)
   Genes: 1423765_._3_._peg_._1835

9. UDP-N-acetyl-D-glucosamine 4-epimerase (rxn00295_c), EC 5.1.3.2, 5.1.3.7
   UDP-N-acetylglucosamine ⇌ UDP-N-acetyl-D-galactosamine  (cytosol)
   Genes: 1423765_._3_._peg_._2017 or 1423765_._3_._peg_._88 or 1423765_._3_._peg_._89

10. UDP-N-acetyl-D-glucosamine 2-epimerase (rxn00297_c), EC 5.1.3.14
   UDP-N-acetylglucosamine ⇌ UDP-N-acetyl-D-mannosamine  (cytosol)
   Genes: 1423765_._3_._peg_._1835

11. D-Glucosamine 1-phosphate 1,6-phosphomutase (rxn01485_c), EC 5.4.2.10
   D-Glucosamine1-phosphate ⇌ D-Glucosamine phosphate  (cytosol)
   Genes: 1423765_._3_._peg_._1706 or 1423765_._3_._peg_._1991

12. D-glucosamine-6-phosphate aminohydrolase (ketol isomerizing) (rxn00552_c), EC 3.5.99.6
   H2O + D-Glucosamine phosphate → NH3 + D-fructose-6-phosphate  (cytosol)
   Genes: 1423765_._3_._peg_._1240